Pathway: Steroid degradation - Novosphingobium sp. P6W
KEGG pathway nov00984
Organism: Novosphingobium sp. P6W (Prokaryotes > Bacteria > Alphaproteobacteria > Novosphingobium)
Genes are placed on KEGG's reference pathway by orthology. The organism may not use every step.
Class: Metabolism > Xenobiotics biodegradation and metabolism

Reactions:
* Androstenedione => Androsta-1,4-diene-3,17-dione. Androstenedione + Acceptor <=> Androsta-1,4-diene-3,17-dione + Reduced acceptor (R09884, EC 1.3.99.4). Catalysed by 3-oxosteroid 1-dehydrogenase: TQ38_012610, TQ38_017115, TQ38_027060.
* Androsta-1,4-diene-3,17-dione => 9alpha-Hydroxyandrosta-1,4-diene-3,17-dione. Androsta-1,4-diene-3,17-dione + 2 Reduced ferredoxin + 2 H+ + Oxygen <=> 9alpha-Hydroxyandrosta-1,4-diene-3,17-dione + 2 Oxidized ferredoxin + H2O (R09860, EC 1.14.15.30). Catalysed by 3-ketosteroid 9alpha-monooxygenase subunit A: TQ38_027405.
* 3-Hydroxy-9,10-secoandrosta-1,3,5(10)-triene-9,17-dione => 3,4-Dihydroxy-9,10-secoandrosta-1,3,5(10)-triene-9,17-dione. 3-Hydroxy-9,10-secoandrosta-1,3,5(10)-triene-9,17-dione + Reduced FMN + Oxygen <=> 3,4-Dihydroxy-9,10-secoandrosta-1,3,5(10)-triene-9,17-dione + FMN + H2O (R09819, EC 1.14.14.12). Catalysed by 3-hydroxy-9,10-secoandrosta-1,3,5(10)-triene-9,17-dione monooxygenase: TQ38_027280; 3-hydroxy-9,10-secoandrosta-1,3,5(10)-triene-9,17-dione monooxygenase reductase component: TQ38_006875.
* 3,4-Dihydroxy-9,10-secoandrosta-1,3,5(10)-triene-9,17-dione => 3-Hydroxy-5,9,17-trioxo-4,5:9,10-disecoandrosta-1(10),2-dien-4-oate. 3,4-Dihydroxy-9,10-secoandrosta-1,3,5(10)-triene-9,17-dione + Oxygen <=> 3-Hydroxy-5,9,17-trioxo-4,5:9,10-disecoandrosta-1(10),2-dien-4-oate (R04597, EC 1.13.11.25). Catalysed by 3,4-dihydroxy-9,10-secoandrosta-1,3,5(10)-triene-9,17-dione 4,5-dioxygenase: TQ38_027275.
* 3-Hydroxy-5,9,17-trioxo-4,5:9,10-disecoandrosta-1(10),2-dien-4-oate => 3-[(3aS,4S,7aS)-7a-Methyl-1,5-dioxo-octahydro-1H-inden-4-yl]propanoate. 3-Hydroxy-5,9,17-trioxo-4,5:9,10-disecoandrosta-1(10),2-dien-4-oate + H2O <=> 3-[(3aS,4S,7aS)-7a-Methyl-1,5-dioxo-octahydro-1H-inden-4-yl]propanoate + (2Z,4Z)-2-Hydroxyhexa-2,4-dienoate (R09883, EC 3.7.1.17). Catalysed by 4,5:9,10-diseco-3-hydroxy-5,9,17-trioxoandrosta-1(10),2-diene-4-oate hydrolase: TQ38_027285.
* 3-[(3aS,4S,7aS)-7a-Methyl-1,5-dioxo-octahydro-1H-inden-4-yl]propanoyl-CoA <=> 3-[(3aS,4S,5R,7aS)-5-Hydroxy-7a-methyl-1-oxooctahydro-1H-inden-4-yl]propanoyl-CoA (R13475, EC 1.1.-.-). Catalysed by hydroxylacyl dehydrogenase: TQ38_027210.
* 3-[(3aS,4S,5R,7aS)-5-Hydroxy-7a-methyl-1-oxooctahydro-1H-inden-4-yl]propanoyl-CoA => (2E)-3-[(3aS,4S,5R,7aS)-5-Hydroxy-7a-methyl-1-oxooctahydro-1H-inden-4-yl]prop-2-enoyl-CoA. 3-[(3aS,4S,5R,7aS)-5-Hydroxy-7a-methyl-1-oxooctahydro-1H-inden-4-yl]propanoyl-CoA + Acceptor <=> (2E)-3-[(3aS,4S,5R,7aS)-5-Hydroxy-7a-methyl-1-oxooctahydro-1H-inden-4-yl]prop-2-enoyl-CoA + Reduced acceptor (R13476, EC 1.3.99.-). Catalysed by 5OH-HIP-CoA dehydrogenase: TQ38_027190.
* 3-[(3aS,4S,5R,7aS)-5-Hydroxy-7a-methyl-1-oxooctahydro-1H-inden-4-yl]-3-hydroxypropanoyl-CoA <=> 3-[(3aS,4S,5R,7aS)-5-Hydroxy-7a-methyl-1-oxooctahydro-1H-inden-4-yl]-3-oxopropanoyl-CoA (R13478). Catalysed by 3-hydroxyl acyl-CoA dehydrogenase: TQ38_027220.
* 3-[(3aS,4S,5R,7aS)-5-Hydroxy-7a-methyl-1-oxooctahydro-1H-inden-4-yl]-3-oxopropanoyl-CoA => Acetyl-CoA + (3aS,4S,5R,7aS)-5-Hydroxy-7a-methyl-1-oxooctahydro-1H-indene-4-carboxyl-CoA. 3-[(3aS,4S,5R,7aS)-5-Hydroxy-7a-methyl-1-oxooctahydro-1H-inden-4-yl]-3-oxopropanoyl-CoA + CoA <=> (3aS,4S,5R,7aS)-5-Hydroxy-7a-methyl-1-oxooctahydro-1H-indene-4-carboxyl-CoA + Acetyl-CoA (R13479, EC 2.3.1.16). Catalysed by acetyl-CoA acyltransferase: TQ38_012865, TQ38_024515, TQ38_027195, TQ38_027235.
* (3aS,4S,5R,7aS)-5-Hydroxy-7a-methyl-1-oxooctahydro-1H-indene-4-carboxyl-CoA <=> (7aS)-7a-Methyl-1,5-dioxo-2,3,5,6,7,7a-hexahydro-1H-indene-4-carboxyl-CoA (R13480). Catalysed by hydroxylacyl dehydrogenase: TQ38_027210; acyl-CoA dehydrogenase: TQ38_027255.
* (7aS)-7a-Methyl-1,5-dioxo-2,3,5,6,7,7a-hexahydro-1H-indene-4-carboxyl-CoA => (3R)-2-(2-carboxyethyl)-3-methyl-6-oxocyclohex-1-ene-1-carboxyl-CoA. (7aS)-7a-Methyl-1,5-dioxo-2,3,5,6,7,7a-hexahydro-1H-indene-4-carboxyl-CoA + H2O <=> (3R)-2-(2-carboxyethyl)-3-methyl-6-oxocyclohex-1-ene-1-carboxyl-CoA (R13481, EC 4.1.-.-). Catalysed by HIEC-CoA hydrolase: TQ38_027250.
* (3R)-2-(2-carboxyethyl)-3-methyl-6-oxocyclohex-1-ene-1-carboxyl-CoA => 9-Carboxy-6-methyl-3,7-dioxononanoyl-CoA. (3R)-2-(2-carboxyethyl)-3-methyl-6-oxocyclohex-1-ene-1-carboxyl-CoA + H2O <=> 9-Carboxy-6-methyl-3,7-dioxononanoyl-CoA (R13482, EC 4.1.-.-). Catalysed by COCHEA-CoA hydrolase alpha subunit: TQ38_027270; COCHEA-CoA hydrolase beta subunit: TQ38_027265.
* 9-Carboxy-6-methyl-3,7-dioxononanoyl-CoA => Acetyl-CoA + 7-Carboxy-4-methyl-5-oxoheptanoyl-CoA. 9-Carboxy-6-methyl-3,7-dioxononanoyl-CoA + CoA <=> 7-Carboxy-4-methyl-5-oxoheptanoyl-CoA + Acetyl-CoA (R13483, EC 2.3.1.16). Catalysed by acetyl-CoA acyltransferase: TQ38_012865, TQ38_024515, TQ38_027195, TQ38_027235.
* 7-Carboxy-4-methyl-5-oxoheptanoyl-CoA => (2E)-7-Carboxy-4-methyl-5-oxohept-2-enoyl-CoA. 7-Carboxy-4-methyl-5-oxoheptanoyl-CoA + Acceptor <=> (2E)-7-Carboxy-4-methyl-5-oxohept-2-enoyl-CoA + Reduced acceptor (R13484, EC 1.3.99.-). Catalysed by acyl-CoA dehydrogenase: TQ38_027245; acyl-CoA dehydrogenase: TQ38_027240.
* (2E)-7-Carboxy-4-methyl-5-oxohept-2-enoyl-CoA => 7-Carboxy-3-hydroxy-4-methyl-5-oxoheptanoyl-CoA. (2E)-7-Carboxy-4-methyl-5-oxohept-2-enoyl-CoA + H2O <=> 7-Carboxy-3-hydroxy-4-methyl-5-oxoheptanoyl-CoA (R13485, EC 4.2.1.-). Catalysed by enoyl-CoA hydratase: TQ38_027260.
* Testosterone => Androstenedione. Testosterone + NAD+ <=> Androstenedione + NADH + H+ (R01836, EC 1.1.1.51). Catalysed by 3(or 17)beta-hydroxysteroid dehydrogenase: TQ38_005795, TQ38_017245, TQ38_022035.
* Testosterone => Androstenedione. Testosterone + NADP+ <=> Androstenedione + NADPH + H+ (R01838, EC 1.1.1.51). Catalysed by 3(or 17)beta-hydroxysteroid dehydrogenase: TQ38_005795, TQ38_017245, TQ38_022035.
* 2-Hydroxy-cis-hex-2,4-dienoate => 4-Hydroxy-2-oxohexanoic acid. 2-Hydroxy-cis-hex-2,4-dienoate + H2O <=> 4-Hydroxy-2-oxohexanoic acid (R05864, EC 4.2.1.132). Catalysed by 2-oxopent-4-enoate/cis-2-oxohex-4-enoate hydratase: TQ38_027295.
* Epiandrosterone => 5alpha-Androstane-3,17-dione. Epiandrosterone + NAD+ <=> 5alpha-Androstane-3,17-dione + NADH + H+ (R09956, EC 1.1.1.51). Catalysed by 3(or 17)beta-hydroxysteroid dehydrogenase: TQ38_005795, TQ38_017245, TQ38_022035.
* Dehydroepiandrosterone => 5-Androstene-3,17-dione. Dehydroepiandrosterone + NAD+ <=> 5-Androstene-3,17-dione + NADH + H+ (R09957, EC 1.1.1.51). Catalysed by 3(or 17)beta-hydroxysteroid dehydrogenase: TQ38_005795, TQ38_017245, TQ38_022035.
* 5-Androstene-3,17-dione <=> Androstenedione (R09955, EC 5.3.3.1). Catalysed by steroid Delta-isomerase: TQ38_027200, TQ38_027400.
* 3,24-Dioxocholest-4-en-26-oyl-CoA => Propanoyl-CoA + 3-Oxochol-4-en-24-oyl-CoA. 3,24-Dioxocholest-4-en-26-oyl-CoA + CoA <=> 3-Oxochol-4-en-24-oyl-CoA + Propanoyl-CoA (R13467, EC 2.3.1.16). Catalysed by acetyl-CoA acyltransferase: TQ38_012865, TQ38_024515, TQ38_027195, TQ38_027235.
* 3,22-Dioxochol-4-en-24-oyl-CoA => Acetyl-CoA + 3-Oxopregnene-20-carboxyl-CoA. 3,22-Dioxochol-4-en-24-oyl-CoA + CoA <=> 3-Oxopregnene-20-carboxyl-CoA + Acetyl-CoA (R13471, EC 2.3.1.16). Catalysed by acetyl-CoA acyltransferase: TQ38_012865, TQ38_024515, TQ38_027195, TQ38_027235.

Compounds on the reference map, across all species:
Pyruvate; Acetyl-CoA; Succinyl-CoA; Propanoyl-CoA; Cholesterol; Androstenedione; Propanal; Testosterone; Cholest-4-en-3-one; 5alpha-Androstane-3,17-dione; Dehydroepiandrosterone; 3,4-Dihydroxy-9,10-secoandrosta-1,3,5(10)-triene-9,17-dione; 3-Hydroxy-5,9,17-trioxo-4,5:9,10-disecoandrosta-1(10),2-dien-4-oate; 4-Hydroxy-2-oxohexanoic acid; Epiandrosterone; 2-Hydroxy-cis-hex-2,4-dienoate; 9alpha-Hydroxyandrosta-1,4-diene-3,17-dione; 3-Hydroxy-9,10-secoandrosta-1,3,5(10)-triene-9,17-dione; Androsta-1,4-diene-3,17-dione; 3-[(3aS,4S,7aS)-7a-Methyl-1,5-dioxo-octahydro-1H-inden-4-yl]propanoate; 5-Androstene-3,17-dione; 3-[(3aS,4S,7aS)-7a-Methyl-1,5-dioxo-octahydro-1H-inden-4-yl]propanoyl-CoA; (25R)-3-Oxocholest-4-en-26-oate; (25S)-3-Oxocholest-4-en-26-oyl-CoA; Delta4-Dafachronic acid; 3-Oxochol-4-en-24-oyl-CoA; 3-[(3aS,4S,5R,7aS)-5-Hydroxy-7a-methyl-1-oxooctahydro-1H-inden-4-yl]propanoyl-CoA; (2E)-3-[(3aS,4S,5R,7aS)-5-Hydroxy-7a-methyl-1-oxooctahydro-1H-inden-4-yl]prop-2-enoyl-CoA; 3-[(3aS,4S,5R,7aS)-5-Hydroxy-7a-methyl-1-oxooctahydro-1H-inden-4-yl]-3-hydroxypropanoyl-CoA; 3-[(3aS,4S,5R,7aS)-5-Hydroxy-7a-methyl-1-oxooctahydro-1H-inden-4-yl]-3-oxopropanoyl-CoA; (3aS,4S,5R,7aS)-5-Hydroxy-7a-methyl-1-oxooctahydro-1H-indene-4-carboxyl-CoA; (7aS)-7a-Methyl-1,5-dioxo-2,3,5,6,7,7a-hexahydro-1H-indene-4-carboxyl-CoA; 3-Oxocholest-4,24-dien-26-oyl-CoA; (25R)-3-Oxocholest-4-en-26-oyl-CoA; 24-Hydroxy-3-oxocholest-4-en-26-oyl-CoA; 3,24-Dioxocholest-4-en-26-oyl-CoA; 3-Oxochol-4,22-dien-24-oyl-CoA; (22S)-Hydroxy-3-oxochol-4-en-24-oyl-CoA; 3,22-Dioxochol-4-en-24-oyl-CoA; 3-Oxopregnene-20-carboxyl-CoA; 3-Oxo-4,17-pregnadiene-20-carboxyl-CoA; 17-Hydroxy-3-oxo-4-pregnene-20-carboxyl-CoA; (3R)-2-(2-carboxyethyl)-3-methyl-6-oxocyclohex-1-ene-1-carboxyl-CoA; 9-Carboxy-6-methyl-3,7-dioxononanoyl-CoA; 7-Carboxy-4-methyl-5-oxoheptanoyl-CoA; (2E)-7-Carboxy-4-methyl-5-oxohept-2-enoyl-CoA; 7-Carboxy-3-hydroxy-4-methyl-5-oxoheptanoyl-CoA; 7-Carboxy-4-methyl-3,5-dioxoheptanoyl-CoA; 5-Carboxy-2-methyl-3-oxopentanoyl-CoA

Related pathways:
* Glycolysis / Gluconeogenesis; Citrate cycle (TCA cycle); Steroid biosynthesis; Propanoate metabolism
